A KEGG organism pathway
Organism: Desulfurococcus amylolyticus DSM 16532 (Prokaryotes > Archaea > Thermoproteota > Desulfurococcus)
The steps and any description are KEGG's general ones. This genome's genes are matched to them by orthology.

Reaction sequence 1
1) D-Fructose 6-phosphate <=> D-arabino-Hex-3-ulose 6-phosphate. D-arabino-Hex-3-ulose 6-phosphate <=> D-Fructose 6-phosphate (R05339, EC 5.3.1.27). Catalysed by 6-phospho-3-hexuloisomerase: Desfe_0297.
2) D-arabino-Hex-3-ulose 6-phosphate <=> D-Ribulose 5-phosphate. D-Ribulose 5-phosphate + Formaldehyde <=> D-arabino-Hex-3-ulose 6-phosphate (R05338, EC 4.1.2.43). Catalysed by 3-hexulose-6-phosphate synthase: Desfe_0079.
3) D-Ribulose 5-phosphate <=> D-Ribose 5-phosphate. D-Ribose 5-phosphate <=> D-Ribulose 5-phosphate (R01056, EC 5.3.1.6). Catalysed by ribose 5-phosphate isomerase A: Desfe_0594; ribose 5-phosphate isomerase B: Desfe_0020.

Further reactions
  D-Fructose 6-phosphate <=> alpha-D-Glucose 6-phosphate. alpha-D-Glucose 6-phosphate <=> D-Fructose 6-phosphate (R13199, EC 5.3.1.9). Catalysed by glucose/mannose-6-phosphate isomerase: Desfe_1128.
  alpha-D-Glucose 6-phosphate <=> beta-D-Glucose 6-phosphate (R02739, EC 5.3.1.9). Catalysed by glucose/mannose-6-phosphate isomerase: Desfe_1128.
  D-Fructose 1,6-bisphosphate <=> D-Glyceraldehyde 3-phosphate. D-Fructose 1,6-bisphosphate <=> Glycerone phosphate + D-Glyceraldehyde 3-phosphate (R01068, EC 4.1.2.13). Catalysed by fructose 1,6-bisphosphate aldolase/phosphatase: Desfe_1349; fructose-bisphosphate aldolase, class I: Desfe_0718.
  D-Ribose 5-phosphate <=> 5-Phospho-alpha-D-ribose 1-diphosphate. ATP + D-Ribose 5-phosphate <=> AMP + 5-Phospho-alpha-D-ribose 1-diphosphate (R01049, EC 2.7.6.1). Catalysed by ribose-phosphate pyrophosphokinase: Desfe_0584.
  D-Glyceraldehyde => D-Glycerate. D-Glyceraldehyde + H2O + Oxidized ferredoxin <=> D-Glycerate + H+ + Reduced ferredoxin (R08571, EC 1.2.7.5). Catalysed by aldehyde:ferredoxin oxidoreductase: Desfe_0695, Desfe_1093.
  D-Glyceraldehyde 3-phosphate => 3-Phospho-D-glycerate. D-Glyceraldehyde 3-phosphate + NADP+ + H2O <=> 3-Phospho-D-glycerate + NADPH + H+ (R01058, EC 1.2.1.90). Catalysed by glyceraldehyde-3-phosphate dehydrogenase [NAD(P)+]: Desfe_0067.
  D-Glyceraldehyde 3-phosphate => 3-Phospho-D-glycerate. D-Glyceraldehyde 3-phosphate + NAD+ + H2O <=> 3-Phospho-D-glycerate + NADH + H+ (R10860, EC 1.2.1.90). Catalysed by glyceraldehyde-3-phosphate dehydrogenase [NAD(P)+]: Desfe_0067.
  D-Fructose 1,6-bisphosphate => D-Fructose 6-phosphate. D-Fructose 1,6-bisphosphate + H2O <=> D-Fructose 6-phosphate + Orthophosphate (R00762, EC 3.1.3.11). Catalysed by fructose 1,6-bisphosphate aldolase/phosphatase: Desfe_1349.
  alpha-D-Glucose 6-phosphate <=> beta-D-Fructose 6-phosphate (R02740, EC 5.3.1.9). Catalysed by glucose/mannose-6-phosphate isomerase: Desfe_1128.
  D-Gluconic acid => 6-Phospho-D-gluconate. ATP + D-Gluconic acid <=> ADP + 6-Phospho-D-gluconate (R01737, EC 2.7.1.12). Catalysed by gluconokinase: Desfe_1214.
  D-Ribose <=> D-Ribose 5-phosphate. ATP + D-Ribose <=> ADP + D-Ribose 5-phosphate (R01051, EC 2.7.1.15). Catalysed by ribokinase: Desfe_0968.
  alpha-D-Ribose 1-phosphate <=> D-Ribose 5-phosphate (R01057, EC 5.4.2.2, 5.4.2.7). Catalysed by phosphomannomutase / phosphoglucomutase: Desfe_0111; phosphopentomutase: Desfe_0195.
  2-Deoxy-D-ribose 1-phosphate <=> 2-Deoxy-D-ribose 5-phosphate (R02749, EC 5.4.2.7). Catalysed by phosphopentomutase: Desfe_0195.
  2-Deoxy-D-ribose 5-phosphate <=> D-Glyceraldehyde 3-phosphate. 2-Deoxy-D-ribose 5-phosphate <=> D-Glyceraldehyde 3-phosphate + Acetaldehyde (R01066, EC 4.1.2.4). Catalysed by deoxyribose-phosphate aldolase: Desfe_0673.
  Deoxyribose <=> 2-Deoxy-D-ribose 5-phosphate. 2-Deoxy-D-ribose 5-phosphate + ADP <=> Deoxyribose + ATP (R02750, EC 2.7.1.15). Catalysed by ribokinase: Desfe_0968.
  D-Ribose 1,5-bisphosphate <=> D-Ribulose 1,5-bisphosphate (R10555, EC 5.3.1.29). Catalysed by ribose 1,5-bisphosphate isomerase: Desfe_0599.
  alpha-D-Ribose 1-phosphate => D-Ribose 1,5-bisphosphate. alpha-D-Ribose 1-phosphate + ATP <=> D-Ribose 1,5-bisphosphate + ADP (R13089, EC 2.7.1.239). Catalysed by alpha-D-ribose-1-phosphate 5-kinase (ATP): Desfe_0717.

This pathway is Pentose phosphate pathway - Desulfurococcus amylolyticus DSM 16532.
KEGG pathway dfd00030
Class: Metabolism > Carbohydrate metabolism

Modules complete in this genome
  PRPP biosynthesis, ribose-5P => PRPP (M00005)
  Pentose phosphate pathway, archaea, fructose-6P => ribose-5P (M00580)
  Pentose bisphosphate pathway (nucleoside degradation), archaea, nucleoside/NMP => 3-PGA/glycerone phosphate (M00968)
